One subsystem of ECOR38_model (tsuruubi/ECORMA), a genome-scale metabolic model of an organism or community that the file does not name: 3 reactions and 1 gene.
The model file names no subsystems; reactions are grouped by the subsystem or pathway that their identifiers have in BiGG, VMH, KEGG or MetaCyc, so a group may be only a fragment of its pathway.

1. Isobutyryl-CoA mutase, EC 5.4.99.13
   Butanoyl-CoA <-> Isobutyryl-CoA  (cytosol)
   Rhea 13141, 13142; KEGG R01181; MetaNetX MNXR100777

2. Inositol 2-dehydrogenase, EC 1.1.1.18
   Myo-Inositol + NAD+ -> 2-Inosose + H+ + NADH  (cytosol)
   Genes: ECOR38_cds_2419
   Rhea 16949, 16950; KEGG R01183; MetaNetX MNXR100842

3. 3-oxoacid CoA-transferase (Succinyl-CoA: acetoacetate), EC 2.8.3.5
   Acetoacetate + Succinyl-CoA <-> Acetoacetyl-CoA + Succinate  (cytosol)
   Rhea 25480, 25481; KEGG R00410; MetaNetX MNXR102148

Subsystem: Central Metabolism